One subsystem of P1_B4 (Mvgnu/glyclact), a genome-scale metabolic model of an organism or community that the file does not name: 5 reactions.
The model file names no subsystems; reactions are grouped by the subsystem or pathway that their identifiers have in BiGG, VMH, KEGG or MetaCyc, so a group may be only a fragment of its pathway.

1. Dehydroshikimate dehydratase, EC 4.2.1.118
   3-Dehydroshikimate → 3,4-Dihydroxybenzoate + H2O  (cytosol)

2. Protocatechuate 3 4 dioxygenase, EC 1.13.11.3
   3,4-Dihydroxybenzoate + O2 → Cis,cis-Butadiene-1,2,4-tricarboxylate + 2 H+  (cytosol)

3. 3 carboxy cis cis muconate cycloisomerase, EC 5.5.1.2
   Cis,cis-Butadiene-1,2,4-tricarboxylate + H+ → 4-Carboxymuconolactone  (cytosol)

4. 3-oxoadipate enol-lactone hydrolase, EC 3.1.1.24
   5-Oxo-4,5-dihydrofuran-2-acetate + H2O → 3-Oxoadipate + H+  (cytosol)

5. 3-oxoadipate CoA-transferase, EC 2.8.3.6
   3-Oxoadipate + Succinyl-CoA → 3-Oxoadipyl-CoA + Succinate  (cytosol)

Subsystem: Aromatic Compounds Degradation, B Ketoadipate pathway